bin_43_metaspades (gzampieri/coco_paper): Glycolysis / Gluconeogenesis
Organism: an organism or community that the file does not name
17 reactions and 22 genes.
The model file names no subsystems; reactions are grouped by the subsystem or pathway that their identifiers have in BiGG, VMH, KEGG or MetaCyc, so a group may be only a fragment of its pathway.

1. Alcohol dehydrogenase (ethanol, NADP) (ALCD2y), EC 1.1.1.1, 1.1.1.184, 1.1.1.2
   Ethanol + NADP+ <-> Acetaldehyde + H+ + NADPH  (cytosol)
   Genes: bin_43_metaspades__3_123 or bin_43_metaspades__3_68

2. Enolase (ENO), EC 4.2.1.11
   D-Glycerate 2-phosphate <-> H2O + Phosphoenolpyruvate  (cytosol)
   Genes: bin_43_metaspades__4_47

3. Pyruvate kinase (PYK), EC 2.7.1.40
   ADP + H+ + Phosphoenolpyruvate -> ATP + Pyruvate  (cytosol)
   Genes: bin_43_metaspades__1_757 or bin_43_metaspades__2_763

4. Pyruvate dehydrogenase (PDH), EC 2.3.1.12
   CoA + NAD+ + Pyruvate -> Acetyl-CoA + CO2 + NADH  (cytosol)
   Genes: bin_43_metaspades__1_238 or bin_43_metaspades__3_118 or (bin_43_metaspades__1_238 and bin_43_metaspades__1_423) or (bin_43_metaspades__1_238 and bin_43_metaspades__1_239 and bin_43_metaspades__1_240)

5. Phosphoenolpyruvate synthase (PPS), EC 2.7.9.2
   ATP + H2O + Pyruvate -> AMP + 2 H+ + Phosphoenolpyruvate + Phosphate  (cytosol)
   Genes: bin_43_metaspades__1_668

6. Hexokinase (D-glucose:ATP) (HEX1), EC 2.7.1.2
   ATP + D-Glucose -> ADP + D-Glucose 6-phosphate + H+  (cytosol)
   Genes: bin_43_metaspades__3_58

7. Glucose-6-phosphate isomerase (PGI), EC 5.3.1.9
   D-Glucose 6-phosphate <-> D-Fructose 6-phosphate  (cytosol)
   Genes: bin_43_metaspades__6_33

8. Fructose 6-phosphate aldolase (F6PA), EC 4.1.2
   D-Fructose 6-phosphate <-> Dihydroxyacetone + Glyceraldehyde 3-phosphate  (cytosol)

9. Fructose-bisphosphate aldolase (FBA), EC 4.1.2.13
   D-Fructose 1,6-bisphosphate <-> Dihydroxyacetone phosphate + Glyceraldehyde 3-phosphate  (cytosol)
   Genes: bin_43_metaspades__2_762

10. Triose-phosphate isomerase (TPI), EC 5.3.1.1
   Dihydroxyacetone phosphate <-> Glyceraldehyde 3-phosphate  (cytosol)
   Genes: bin_43_metaspades__1_942

11. Glyceraldehyde-3-phosphate dehydrogenase (GAPD), EC 1.2.1.59
   Glyceraldehyde 3-phosphate + NAD+ + Phosphate <-> 3-Phospho-D-glyceroyl phosphate + H+ + NADH  (cytosol)
   Genes: bin_43_metaspades__1_976

12. Glyceraldehyde-3-phosphate dehydrogenase (NAD(P)+) (phosphorylating) (GAPDi_nadp), EC 1.2.1.59
   3-Phospho-D-glyceroyl phosphate + H+ + NADPH -> Glyceraldehyde 3-phosphate + NADP+ + Phosphate  (cytosol)
   Genes: bin_43_metaspades__1_976

13. Phosphoglycerate kinase (PGK), EC 2.7.2.3
   3-Phospho-D-glycerate + ATP <-> 3-Phospho-D-glyceroyl phosphate + ADP  (cytosol)
   Genes: bin_43_metaspades__1_977

14. Phosphofructokinase (PFK), EC 2.7.1.11
   ATP + D-Fructose 6-phosphate -> ADP + D-Fructose 1,6-bisphosphate + H+  (cytosol)
   Genes: bin_43_metaspades__1_925

15. Fructose-bisphosphatase (FBP), EC 3.1.3.11
   D-Fructose 1,6-bisphosphate + H2O -> D-Fructose 6-phosphate + Phosphate  (cytosol)
   Genes: bin_43_metaspades__1_50

16. PEPCK re (PEPCK_re), EC 4.1.1.32
   GTP + Oxaloacetate -> CO2 + GDP + Phosphoenolpyruvate  (cytosol)
   Genes: bin_43_metaspades__2_405

17. Phosphoglycerate mutase (PGM), EC 5.4.2.12
   D-Glycerate 2-phosphate <-> 3-Phospho-D-glycerate  (cytosol)
   Genes: bin_43_metaspades__1_111 or bin_43_metaspades__2_47

Genes: bin_43_metaspades__3_123, bin_43_metaspades__3_68, bin_43_metaspades__4_47, bin_43_metaspades__2_762, bin_43_metaspades__1_50, bin_43_metaspades__1_976, bin_43_metaspades__3_58, bin_43_metaspades__1_238, bin_43_metaspades__3_118, bin_43_metaspades__1_423, bin_43_metaspades__1_239, bin_43_metaspades__1_240, bin_43_metaspades__2_405, bin_43_metaspades__1_925, bin_43_metaspades__6_33, bin_43_metaspades__1_977, bin_43_metaspades__1_111, bin_43_metaspades__2_47, bin_43_metaspades__1_668, bin_43_metaspades__1_757, bin_43_metaspades__2_763, bin_43_metaspades__1_942